OptFlux repository model iLB1027_lipid: Amino acid metabolism: Cysteine and Methionine metabolism
Organism: an organism that the file does not name
12 reactions and 10 genes.
The model file names no subsystems; reactions are grouped by the subsystem or pathway that their identifiers have in BiGG, VMH, KEGG or MetaCyc, so a group may be only a fragment of its pathway.

1. Cysteine synthase, mitochondria, EC 2.5.1.47, 2.5.1.65
   O-Acetyl-L-serine + Hydrogen sulfide => L-Cysteine + Acetate  (mitochondrion)
   Genes: G_304934

2. Aminocyclopropanecarboxylate oxidase
   1-Aminocyclopropane-1-carboxylate + L-Ascorbate + Oxygen => CO2 + Dehydroascorbate + 2 H2O + Cyanide ion + Ethylene  (cytoplasm)
   Genes: G_305979

3. 3-mercaptopyruvate sulfurtransferase, EC 2.8.1.2
   Cyanide ion + Mercaptopyruvate => Thiocyanate + Pyruvate  (cytoplasm)
   Genes: G_310916 or G_306656

4. 3-mercaptopyruvate sulfurtransferase, EC 2.8.1.2
   Mercaptopyruvate + Cyanide ion => Thiocyanate + Pyruvate  (mitochondrion)
   Genes: G_301977

5. 4-Methylthio-2-oxobutanoate reductase
   4-Methylthio-2-oxobutanoic acid + H+ + NADH <=> NAD+ + 2-hydroxy-4-methylthiobutyrate  (cytoplasm)

6. Dimethylsulfonio-2-hydroxybutyrate S-methyltransferase
   2-hydroxy-4-methylthiobutyrate + S-Adenosyl-L-methionine => S-Adenosyl-L-homocysteine + 4-dimethylsulfonio-2-hydroxybutanoate  (cytoplasm)

7. Dimethylsulfoniopropinoate synthase
   2 NAD+ + H2O + 4-dimethylsulfonio-2-hydroxybutanoate => CO2 + 2 H+ + 2 NADH + 3-(dimethylsulfonio)propanoate  (cytoplasm)

8. homoserine acetyltransferase
   L-Homoserine + Acetyl-CoA <=> O-Acetyl-L-homoserine + CoA  (mitochondrion)
   Genes: G_301159

9. cystathionine beta-lyase, EC 4.4.1.8
   H2O + L-Cystathionine => NH4+ + Pyruvate + L-Homocysteine  (mitochondrion)
   Genes: G_310744

10. Aminocyclopropanecarboxylate synthase
   S-Adenosyl-L-methionine => 5'-Methylthioadenosine + 1-Aminocyclopropane-1-carboxylate + H+  (chloroplast)
   Genes: G_308927

11. methylthioadenosine nucleosidase - adenosylhomocysteine nucleosidase, EC 3.2.2.16, 3.2.2.9
   5'-Methylthioadenosine + H2O => Adenine + 5-Methylthio-D-ribose  (mitochondrion)
   Genes: G_304555

12. L-serine hydro-lyase (adding hydrogen sulfide, L-cysteine-forming)
   H+ + Hydrogen sulfide + L-Serine => L-Cysteine + H2O  (cytoplasm)
   Genes: G_301968

Genes: G_304934, G_305979, G_301977, G_310916, G_306656, G_301159, G_310744, G_308927, G_304555, G_301968